Cardiolipin Biosynthesis CL(16:0/22:5(4Z,7Z,10Z,13Z,16Z)/16:1(9Z)/18:4(6Z,9Z,12Z,15Z)) (SMP0207855)

Organism: Homo sapiens
Category: Metabolite Pathway / Metabolic

Description:
Cardiolipin (CL) is an important component of the inner mitochondrial membrane where it constitutes about 20% of the total lipid composition. It is essential for the optimal function of numerous enzymes that are involved in mitochondrial energy metabolism (Wikipedia). Cardiolipin biosynthesis occurs mainly in the mitochondria, but there also exists an alternative synthesis route for CDP-diacylglycerol that takes place in the endoplasmic reticulum. This second route may supplement this pathway. All membrane-localized enzymes are coloured dark green in the image. First, dihydroxyacetone phosphate (or glycerone phosphate) from glycolysis is used by the cytosolic enzyme glycerol-3-phosphate dehydrogenase [NAD(+)] to synthesize sn-glycerol 3-phosphate. Second, the mitochondrial outer membrane enzyme glycerol-3-phosphate acyltransferase esterifies an acyl-group to the sn-1 position of sn-glycerol 3-phosphate to form 1-acyl-sn-glycerol 3-phosphate (lysophosphatidic acid or LPA). Third, the enzyme 1-acyl-sn-glycerol-3-phosphate acyltransferase converts LPA into phosphatidic acid (PA or 1,2-diacyl-sn-glycerol 3-phosphate) by esterifying an acyl-group to the sn-2 position of the glycerol backbone. PA is then transferred to the inner mitochondrial membrane to continue cardiolipin synthesis. Fourth, magnesium-dependent phosphatidate cytidylyltransferase catalyzes the conversion of PA into CDP-diacylglycerol. Fifth, CDP-diacylglycerol--glycerol-3-phosphate 3-phosphatidyltransferase synthesizes phosphatidylglycerophosphate (PGP). Sixth, phosphatidylglycerophosphatase and protein-tyrosine phosphatase dephosphorylates PGP to form phosphatidylglycerol (PG). Last, cardiolipin synthase catalyzes the synthesis of cardiolipin by transferring a phosphatidyl group from a second CDP-diacylglycerol to PG. It requires a divalent metal cation cofactor.

Proteins:
Glycerol-3-phosphate dehydrogenase [NAD(+)], cytoplasmic (GPD1, P21695); 1-Acyl-sn-glycerol-3-phosphate acyltransferase epsilon (AGPAT5, Q9NUQ2); Phosphatidate cytidylyltransferase 2 (CDS2, O95674); CDP-diacylglycerol--glycerol-3-phosphate 3-phosphatidyltransferase, mitochondrial (PGS1, Q32NB8); Phosphatidylglycerophosphatase and protein-tyrosine phosphatase 1 (PTPMT1, Q8WUK0); Cardiolipin synthase (CRLS1, Q9UJA2); Glycerol-3-phosphate acyltransferase

Genes in the diagram:
GPAM

Metabolites:
CDP-DG(16:0/22:5(4Z,7Z,10Z,13Z,16Z)); Coenzyme A; Cytidine monophosphate; Cytidine triphosphate; Dihydroxyacetone phosphate; Glycerol 3-phosphate; Hydrogen Ion; LysoPA(16:0/0:0); NAD; NADH; Osbondoyl-CoA; PA(16:0/22:5(4Z,7Z,10Z,13Z,16Z)); PG(16:0/16:0); PGP(16:0/22:5(4Z,7Z,10Z,13Z,16Z)); Phosphate; Pyrophosphate; Water

Reactions among these elements:
1. Dihydroxyacetone phosphate + NADH => Glycerol 3-phosphate + NAD; catalyst: Glycerol-3-phosphate dehydrogenase [NAD(+)], cytoplasmic (GPD1)
2. LysoPA(16:0/0:0) + Osbondoyl-CoA => PA(16:0/22:5(4Z,7Z,10Z,13Z,16Z)) + Coenzyme A; catalyst: 1-Acyl-sn-glycerol-3-phosphate acyltransferase epsilon (AGPAT5)
3. Cytidine triphosphate + PA(16:0/22:5(4Z,7Z,10Z,13Z,16Z)) => Pyrophosphate + CDP-DG(16:0/22:5(4Z,7Z,10Z,13Z,16Z)); catalyst: Phosphatidate cytidylyltransferase 2 (CDS2)
4. CDP-DG(16:0/22:5(4Z,7Z,10Z,13Z,16Z)) + Glycerol 3-phosphate => PGP(16:0/22:5(4Z,7Z,10Z,13Z,16Z)) + Cytidine monophosphate; catalyst: CDP-diacylglycerol--glycerol-3-phosphate 3-phosphatidyltransferase, mitochondrial (PGS1)

References:
PMID 16678169, PMID 21173190, PMID 22409430, PMID 16460752, PMID 24549054, PMID 7772607, PMID 14702039, PMID 17974005